Peptide metabolism in Lactococcus garvieae DCC43
Subsystem of AGORA2 Lactococcus garvieae DCC43, a genome-scale metabolic model of Lactococcus garvieae DCC43, version 2.01. It holds 18 reactions and 3 genes.
Reactions are grouped by the subsystem they have in other AGORA2 strains.

reaction | equation | compartment | EC | gene rule | PMID
ALAASP1c: Hydrolysis of L-alanyl-L-aspartate | L-alanyl-L-aspartate + H2O <=> L-alanine + L-aspartate | cytoplasm | 3.4.11.23 | C426_RS10020 or WP_003136659.1 or C426_RS06835 | -
ALAGLN1c: Hydrolysis of L-alanyl-L-glutamine | L-alanyl-L-glutamine + H2O <=> L-alanine + L-glutamine | cytoplasm | 3.4.11.23 | C426_RS10020 or WP_003136659.1 or C426_RS06835 | -
ALAGLU1c: Hydrolysis of L-alanyl-L-glutamate | L-alanyl-L-glutamate + H2O <=> L-alanine + L-glutamate | cytoplasm | 3.4.11.23 | C426_RS10020 or WP_003136659.1 or C426_RS06835 | -
ALAGLY1c: Hydrolysis of L-alanylglycine | L-alanylglycine + H2O <=> L-alanine + Glycine | cytoplasm | 3.4.11.23 | C426_RS10020 or WP_003136659.1 or C426_RS06835 | -
ALAHIS1c: Hydrolysis of L-alanyl-L-histidine | L-alanyl-L-histidine + H2O <=> L-alanine + L-histidine | cytoplasm | 3.4.11.23 | C426_RS10020 or WP_003136659.1 or C426_RS06835 | -
ALALEU1c: Hydrolysis of L-alanyl-L-leucine | L-alanyl-L-leucine + H2O <=> L-alanine + L-leucine | cytoplasm | 3.4.11.23 | WP_003136659.1 or C426_RS10020 or C426_RS06835 | -
ALATHR1c: Hydrolysis of L-alanyl-L-threonine | L-alanyl-L-threonine + H2O <=> L-alanine + L-threonine | cytoplasm | 3.4.11.23 | WP_003136659.1 or C426_RS10020 or C426_RS06835 | -
METALA1c: Hydrolysis of L-methionyl-L-alanine | H2O + L-methionyl-L-alanine <=> L-alanine + L-methionine | cytoplasm | 3.4.11.23 | C426_RS10020 or WP_003136659.1 or C426_RS06835 | -
GLYMET1c: Hydrolysis of Glycyl-L-methionine | Glycyl-L-methionine + H2O <=> Glycine + L-methionine | cytoplasm | 3.4.11.23 | WP_003136659.1 or C426_RS10020 or C426_RS06835 | -
GLYASN1c: Hydrolysis of Glycyl-L-asparagine | Glycyl-L-asparagine + H2O <=> L-asparagine + Glycine | cytoplasm | 3.4.11.23 | WP_003136659.1 or C426_RS10020 or C426_RS06835 | -
GLYASP1c: Hydrolysis of Glycyl-L-aspartate | Glycyl-L-aspartate + H2O <=> L-aspartate + Glycine | cytoplasm | 3.4.11.23 | C426_RS10020 or WP_003136659.1 or C426_RS06835 | -
GLYGLN1c: Hydrolysis of Glycyl-L-glutamine | Glycyl-L-glutamine + H2O <=> L-glutamine + Glycine | cytoplasm | 3.4.11.23 | C426_RS10020 or WP_003136659.1 or C426_RS06835 | -
GLYGLU1c: Hydrolysis of Glycyl-L-glutamate | Glycyl-L-glutamate + H2O <=> L-glutamate + Glycine | cytoplasm | 3.4.11.23 | C426_RS10020 or WP_003136659.1 or C426_RS06835 | -
GLYLEUHYDROc: Hydrolysis of Glycylleucine | Glycylleucine + H2O <=> Glycine + L-leucine | cytoplasm | 3.4.11.2 | C426_RS10020 or WP_003136659.1 or C426_RS06835 | -
GLYPHEHYc: Hydrolysis of Glycylphenylalanine | Glycylphenylalanine + H2O <=> Glycine + L-phenylalanine | cytoplasm | 3.4.11.2 | C426_RS10020 or WP_003136659.1 or C426_RS06835 | -
GLYPROPRO1c: Hydrolysis of Prolylglycine | Glycylproline + H2O <=> Glycine + L-proline | cytoplasm | 3.4.13.18 | C426_RS10020 or WP_003136659.1 or C426_RS06835 | -
GLYTYR1c: Hydrolysis of Glycyl-L-tyrosine | Glycyl-L-tyrosine + H2O <=> Glycine + L-tyrosine | cytoplasm | 3.4.11.23 | C426_RS10020 or WP_003136659.1 or C426_RS06835 | -
AMPTASEGC: Gly-Cys aminopeptidase | Gly-Cys + H2O => L-cysteine + Glycine | cytoplasm | - | C426_RS10020 or WP_003136659.1 or C426_RS06835 | -

Genes: C426_RS10020, WP_003136659.1, C426_RS06835